One subsystem of AGORA2 Streptococcus agalactiae GB00279, a genome-scale metabolic model of Streptococcus agalactiae GB00279, version 2.01: 5 reactions and 10 genes.

reaction | equation | compartment | EC | gene rule | PMID
S-Alkyl-L-cysteine S-oxide alkyl-sulfenate-lyase | S-Alkyl-L-cysteine S-oxide <=> 2-aminoacrylic acid + Alkyl sulfenate | cytosol | - | WP_000568321.1 or SAG0323_RS113830 | -
thiol-containing-reductant:hydroperoxide oxidoreductase | 2 Aryl thiol + Hydroperoxide <=> H2O + alcohol + Oxidized thiol-containing reductant (R-S-S-R) | cytosol | - | ahpC | -
2-mercaptoethanesulfonate,acetoacetate:NADP+ oxidoreductase | Acetoacetate + Coenzyme M + NADP+ <=> CO2 + NADPH + 2-(2-Oxopropylthio)ethanesulfonate | cytosol | - | WP_000272353.1 | -
Thioredoxin reductase (EC 1.8.1.9) | H+ + NADPH + Oxidized thioredoxin <=> NADP+ + Reduced thioredoxin | cytosol | 1.8.1.9 | SAG0323_RS114460 or SAG0323_RS116055 | -
Thiosulfate thiol sulfurtransferase | 2 Reduced glutathione + thiosulfate(2-) <=> Oxidized glutathione + Hydrogen sulfide + Sulfite | cytosol | - | WP_000863502.1 or SAG0323_RS117565 or WP_000173341.1 or WP_000639603.1 | -

Subsystem: Sulfur metabolism